TCA cycle in an organism or community that the file does not name
Subsystem of CP032419 (sDiegoMart/coralme), a genome-scale metabolic model of an organism or community that the file does not name. It holds 3 reactions and 5 genes.
The model file names no subsystems; reactions are grouped by the subsystem or pathway that their identifiers have in BiGG, VMH, KEGG or MetaCyc, so a group may be only a fragment of its pathway.

1. Pyruvate carboxylase, EC 6.4.1.1
   ATP + Pyruvate + Bicarbonate => ADP + Phosphate + H+ + Oxaloacetate  (cytosol)
   Genes: G_PA14_71740 and G_PA14_71720
   Rhea 20844, 20845; KEGG R00344; MetaNetX MNXR102391

2. Pyruvate dehydrogenase (dihydrolipoamide dehydrogenase) reversible, EC 1.8.1.-, 1.8.1.4
   NAD+ + Dihydrolipoamide => H+ + NADH + Lipoamide  (cytosol)
   Genes: G_PA14_43970 or G_PA14_63850
   Rhea 33059, 33060; KEGG R01698; MetaNetX MNXR100066

3. Oxoglutarate dehydrogenase (lipoamide), EC 1.2.4.2
   H+ + 2-Oxoglutarate + Lipoamide <=> CO2 + S Succinyldihydrolipoamide  (cytosol)
   Genes: G_PA14_44010
   MetaNetX MNXR95657

Genes: G_PA14_71740, G_PA14_71720, G_PA14_43970, G_PA14_63850, G_PA14_44010